One subsystem of AGORA2 Escherichia coli KTE235, a genome-scale metabolic model of Escherichia coli KTE235, version 2.01: 35 reactions and 43 genes.

- 2-Aryl-2-methylmalonate + H+ ⇌ 2-Arylpropionate + CO2 in the cytosol. 2-Aryl-2-methylmalonate carboxy-lyase, encoded by WP_001283461.1 or A195_RS14110.
- Aldophosphamide + H+ + NADH ⇌ Alcophosphamide + NAD+ in the cytosol. alcophosphamide:NAD+ oxidoreductase, encoded by A195_RS07165 or A195_RS19680 or A195_RS03760 or WP_001362455.1 or A195_RS18785 or WP_001058802.1 or WP_000645191.1 or A195_RS01145.
- H2O + NAD+ + o-Formylbenzoic acid ⇌ 2 H+ + NADH + Phthalate in the cytosol. 2-carboxybenzaldehyde dehydrogenase, encoded by WP_000799946.1 or WP_001289182.1 or A195_RS08155.
- Cyclohexylamine + H2O + O2 → Cyclohexanone + Hydrogen peroxide + Ammonium in the cytosol. Cyclohexylamine:oxygen oxidoreductase (deaminating), encoded by WP_001094406.1 or A195_RS12895.
- (1-Hydroxycyclohexan-1-yl)acetyl-CoA ⇌ Acetyl-CoA + Cyclohexanone + H+ in the cytosol. (1-Hydroxycyclohexan-1-yl)acetyl-CoA cyclohexanone-lyase, encoded by A195_RS01025 or WP_001013499.1.
- cis-3-Chloro-2-propene-1-ol + NAD+ ⇌ cis-3-Chloroallyl aldehyde + H+ + NADH in the cytosol. cis-3-Chloro-2-propene-1-ol:NAD+ oxidoreductase, encoded by WP_001362455.1 or A195_RS01145 or WP_000645191.1 or A195_RS18785 or WP_001058802.1 or A195_RS07165 or A195_RS19680 or A195_RS03760.
- Cephalosporin C + H2O ⇌ Acetate + Deacetylcephalosporin C + H+ in the cytosol. Cephalosporin-C acetylhdrolase, encoded by WP_001309096.1.
- 3,4-Dichloroaniline + Malonyl-CoA ⇌ N-(3,4-Dichlorophenyl)-malonamate + CoA in the cytosol. Malonyl-CoA:3,4-dichloroaniline N-malonyltransferase, encoded by A195_RS18870 or WP_000187915.1.
- Dichloromethane + H2O ⇌ 2 Hydrochloric Acid + formaldehyde in the cytosol. Dichloromethane chloride-lyase (chloride-hydrolysing), encoded by WP_000281696.1 or A195_RS09925 or A195_RS06030.
- formaldehyde + Mycothiol + NAD+ ⇌ H+ + NADH + S-Formylmycothiol in the cytosol. formaldehyde:NAD+ oxidoreductase (mycothiol-formylating), encoded by A195_RS08155 or WP_001289182.1 or WP_000799946.1.
- 5,6-Dihydro-5-fluorouracil + H2O ⇌ alpha-Fluoro-beta-ureidopropionic acid + H+ in the cytosol. 5,6-dihydro-5-fluorouracil amidohydrolase, encoded by A195_RS04320 or A195_RS23900.
- 5-Deoxy-5-fluorocytidine + H2O + H+ ⇌ 5-Deoxy-5-fluorouridine + Ammonium in the cytosol. 5-deoxy-5-fluorocytidine aminohydrolase, encoded by A195_RS00175.
- H2O + N-Formimino-L-aspartate ⇌ N-Formyl-L-aspartate + Ammonium in the cytosol. N-Formimino-L-aspartate iminohydrolase, encoded by A195_RS00240.
- 5-Fluorodeoxyuridine + ATP ⇌ 5-Fluorodeoxyuridine monophosphate + ADP in the cytosol. ATP:5-fluorodeoxyuridine 5-phosphotransferase, encoded by WP_001173673.1.
- 5-Fluorouridine + ATP ⇌ 5-Fluorouridine monophosphate + ADP in the cytosol. ATP:5-fluorouridine 5-phosphotransferase, encoded by A195_RS11590 or WP_000808352.1.
- 5-Fluorouracil + H+ + 5-Phospho-alpha-D-ribose 1-diphosphate ⇌ 5-Fluorouridine monophosphate + Diphosphate in the cytosol. 5-fluorouridine monophosphate:diphosphate phospho-alpha-D-ribosyl-transferase, encoded by A195_RS14350 or WP_000334221.1.
- ATP + Guanidinoethyl methyl phosphate ⇌ ADP + H+ + N-Phosphoguanidinoethyl methyl phosphate in the cytosol. ATP:guanidinoethyyl-methyl-phosphate phosphotransferase, encoded by A195_RS13550 or WP_000529576.1.
- 4-Hydroxybenzoylformate + H+ ⇌ 4-Hydroxybenzaldehyde (iJN746) + CO2 in the cytosol. 4-Hydroxybenzoylformate carboxy-lyase, encoded by A195_RS17070.
- Chloral Hydrate + H+ + NADH → Trichloroethanol + H2O + NAD+ in the cytosol. Trichloroethanol:NAD+ Oxidoreductase (EC 1.1.1.1), encoded by WP_001362455.1 or A195_RS18785 or WP_001058802.1 or A195_RS01145 or WP_000645191.1 or A195_RS07165 or A195_RS19680 or A195_RS03760.
- 2-Hydroxy-4-hydroxymethyl-benzaldehyde + H2O + NAD+ ⇌ 4-Hydroxymethylsalicylate + 2 H+ + NADH in the cytosol. 4-Hydroxymethylsalicylaldehyde: NAD+ Oxidoreductase, encoded by A195_RS08155 or WP_000799946.1 or WP_001289182.1.
- 1-Hydroxy-2-naphthaldehyde + H2O + NAD+ ⇌ 1-Hydroxy-2-naphthoate + 2 H+ + NADH in the cytosol. 1-Hydroxy-2-naphthaldehyde: NAD+ Oxidoreductase, encoded by A195_RS08155 or WP_001289182.1 or WP_000799946.1.
- 6-Oxo-2-hydroxycyclohexane-1-carboxyl-CoA + H2O ⇌ 3-Hydroxypimelyl-CoA + H+ in the cytosol. 2-hydroxy-6-oxocyclohexane-1-carbonyl-CoA hydrolase (decyclizing), encoded by A195_RS01010 or WP_000419039.1 or WP_000425460.1 or A195_RS15135.
- 4-Hydroxy-5-phenyltetrahydro-1,3-oxazin-2-one + NAD+ ⇌ 5-Phenyl-1,3-oxazinane-2,4-dione + H+ + NADH in the cytosol. 4-hydroxy-5-phenyltetrahydro-1,3-oxazin-2-one:NAD+ oxidoreductase, encoded by A195_RS19680 or A195_RS03760 or A195_RS07165 or A195_RS01145 or WP_000645191.1 or A195_RS18785 or WP_001058802.1 or WP_001362455.1.
- 3-Isopropylbut-3-enoyl-CoA + H2O ⇌ 3-Isopropylbut-3-enoic acid + CoA + 2 H+ in the cytosol. 3-Isopropylbut-3-enoyl-CoA thioesterase, encoded by A195_RS01010 or WP_000419039.1 or WP_000425460.1 or A195_RS15135.
- 2-Oxocyclohexane-1-carbonyl-CoA + H2O ⇌ 2 H+ + Pimeloyl-CoA in the cytosol. 2-Ketocyclohexane-1-carboxyl-CoA Hydrolase, encoded by A195_RS01010 or WP_000419039.1 or WP_000425460.1 or A195_RS15135.
- ATP + Deoxy-5-methylcytidylate ⇌ 5-Methyldeoxycytidine diphosphate + ADP in the cytosol. ATP:5-methyldeoxycytidine-5-phosphate phosphotransferase, encoded by WP_000224573.1.
- H2O + 2-Hydroxy-3-methylbenzaldehyde + NAD+ ⇌ 3-Methylsalicylate + 2 H+ + NADH in the cytosol. 3-Methylsalicylaldehyde: NAD+ Oxidoreductase, encoded by WP_001289182.1 or WP_000799946.1 or A195_RS08155.
- 1-Naphthaldehyde + H2O + NAD+ ⇌ alpha-Naphthoic acid + 2 H+ + NADH in the cytosol. 1-Naphthaldehyde: NAD+ Oxidoreductase, encoded by A195_RS08155 or WP_000799946.1 or WP_001289182.1.
- 2-Naphthaldehyde + H2O + NAD+ ⇌ beta-Naphthoic acid + 2 H+ + NADH in the cytosol. 2-Naphthaldehyde: NAD+ Oxidoreductase, encoded by A195_RS08155 or WP_001289182.1 or WP_000799946.1.
- H2O + Penicillin ⇌ H+ + Penicilloic acid in the cytosol. Penicillin hydrolase, encoded by A195_RS04320 or A195_RS23900.
- H2O + Penicillin G → Benzylpenicilloic acid + H+ in the cytosol. Penicillin G Hydrolase, encoded by A195_RS23900 or A195_RS04320.
- 2-Phenyl-1,3-propanediol monocarbamate + NAD+ ⇌ 3-Carbamoyl-2-phenylpropionaldehyde + H+ + NADH in the cytosol. 2-phenyl-1,3-propanediol monocarbamate:NAD+ oxidoreductase, encoded by A195_RS07165 or A195_RS19680 or A195_RS03760 or WP_001362455.1 or A195_RS18785 or WP_001058802.1 or A195_RS01145 or WP_000645191.1.
- NAD+ + trans-3-Chloro-2-propene-1-ol ⇌ H+ + NADH + trans-3-Chloroallyl aldehyde in the cytosol. trans-3-Chloro-2-propene-1-ol:NAD+ oxidoreductase, encoded by A195_RS03760 or A195_RS19680 or A195_RS07165 or A195_RS01145 or WP_000645191.1 or A195_RS18785 or WP_001058802.1 or WP_001362455.1.
- 6-Thioinosine 5-monophosphate + H2O + NAD+ ⇌ 6-Thioxanthine 5-monophosphate + H+ + NADH in the cytosol. 6-thioinosine 5-monophosphate:NAD+ oxidoreductase, encoded by WP_001296289.1.
- ATP + Viomycin ⇌ ADP + H+ + O-Phosphoviomycin in the cytosol. ATP:viomycin O-phosphotransferase, encoded by WP_000002913.1 or A195_RS04845.

Subsystem: Xenobiotics metabolism